Reactions with no subsystem in Haemophilus influenzae Rd KW20
Subsystem of EMBL GEMs Haemophilus influenzae Rd KW20, a genome-scale metabolic model of Haemophilus influenzae Rd KW20. It holds 10 reactions and 6 genes.

1. 4 carboxymuconolactone decarboxylase (CMLDC), EC 4.1.1.44
   4-Carboxymuconolactone -> CO2 + H+ + 5-Oxo-4,5-dihydrofuran-2-acetate  (cytosol)

2. Flavodoxin reductase (NADPH) (FLDR), EC 1.19.1.1, 1.19.1.
   H+ + NADPH + Flavodoxin (oxidized) - obsolete -> NADP+ + Flavodoxin (reduced) - obsolete  (cytosol)

3. Glutaredoxin reductase (GRXR), EC 1.8.4.2
   Glutaredoxin (oxidized) + 2 Reduced glutathione -> Glutaredoxin (reduced) + Oxidized glutathione  (cytosol)
   Genes: NP_438729.1 or NP_439323.2 or NP_439681.1

4. SCYSSL (SCYSSL_1)
   2 Reduced glutathione + S-Sulfo-L-cysteine <-> L-Cysteine + Oxidized glutathione + H+ + Sulfite  (cytosol)

5. O succinylhomoserine lyase  L cysteine (SHSL1_1)
   L-Cysteine + O-Succinyl-L-homoserine -> H+ + Succinate + L Cystathionine  (cytosol)
   Genes: NP_438259.1

6. Cystathionine g lyase (CYSTGL_1)
   H2O + L Cystathionine -> 2-Oxobutanoate + L-Cysteine + Ammonium  (cytosol)

7. Biomass reaction (Growth)
   0.000215957 10-Formyltetrahydrofolate + 0.497466 L-Alanine + 0.000215957 S-Adenosyl-L-methionine + 0.286451 L-Arginine + 0.233442 L-Asparagine + 0.233442 L-Aspartate + 52.4155 ATP + 0.00504062 Calcium + 0.00504062 Chloride + 0.000557809 CoA + 9.68419e-05 Co2+ + 0.129292 CTP + 0.000686609 Cu2+ + 0.0886878 L-Cysteine + 0.0253397 DATP + 0.0261638 DCTP + 0.0261638 DGTP + 0.0253397 DTTP + 0.000215957 FAD + 0.00650293 Fe2+ + 0.00756142 Fe3+ + 0.254849 L-Glutamine + 0.254849 L-Glutamate + 0.59329 Glycine + 0.208303 GTP + 47.0666 H2O + 0.0917461 L-Histidine + 0.281354 L-Isoleucine + 0.189029 Potassium + 0.436303 L-Leucine + 0.332324 L-Lysine + 0.148832 L-Methionine + 0.00840103 Magnesium + 0.000215957 5,10-Methylenetetrahydrofolate + 0.000669178 Mn2+ + 9.68419e-05 Menaquinol 8 + 0.00177318 NAD+ + 0.000432883 NADP+ + 0.179414 L-Phenylalanine + 0.214074 L-Proline + 0.000215957 Pyridoxal 5'-phosphate + 0.000215957 Riboflavin + 0.208977 L-Serine + 0.004201 Sulfate + 0.000215957 5,6,7,8-Tetrahydrofolate + 0.000215957 Thiamine diphosphate + 0.245675 L-Threonine + 0.0550478 L-Tryptophan + 0.133541 L-Tyrosine + 0.0968419 Undecaprenyl-diphospho-N-acetylmuramoyl-(N-acetylglucosamine)-L-ala-D-glu-meso-2,6-diaminopimeloyl-D-ala-D-ala + 0.139553 UTP + 0.409798 L-Valine + 0.000330231 Zinc -> 52.2462 ADP + 52.2462 H+ + 52.242 Phosphate + 0.749462 Diphosphate  (cytosol)

8. Acetohydroxy acid isomeroreductase (KARA1i), EC 1.1.1.86
   (S)-2-Acetolactate + H+ + NADPH -> (R)-2,3-Dihydroxy-3-methylbutanoate + NADP+  (cytosol)
   Genes: NP_438842.1

9. Pyruvate synthase (POR_2)
   CoA + Pyruvate + Ferredoxin (oxidized form 4:2) <-> Acetyl-CoA + CO2 + H+ + Ferredoxin (reduced form 4:2)  (cytosol)

10. Xylose isomerase (XYLI2i), EC 5.3.1.5
   D-Fructose -> D-Glucose  (cytosol)
   Genes: NP_439269.1

Genes: NP_438729.1, NP_439323.2, NP_439681.1, NP_438842.1, NP_438259.1, NP_439269.1